AGORA2 Helicobacter pylori GAM100Ai: Pyruvate metabolism
Organism: Helicobacter pylori GAM100Ai
9 reactions and 19 genes.
Reactions are grouped by the subsystem they have in other AGORA2 strains.

- Aminoacetaldehyde + H2O + NAD+ ⇌ Glycine + 2 H+ + NADH in the cytoplasm. aldehyde dehydrogenase (aminoacetaldehyde, nad[c]) (EC 1.2.1.3), encoded by WP_001918685.1.
- Acetyl-CoA + Carboxybiotin-carboxyl-carrier protein → Holocarboxylase (biotin covalent bound to Lys residue of apoC) + Malonyl-CoA in the cytoplasm. Acetyl-CoA:carbon-dioxide ligase (ADP-forming) (EC 6.4.1.2), encoded by HMPREF1391_RS06525 and HMPREF1391_RS02975.
- Acetate + ATP ⇌ Acetyl phosphate + ADP in the cytoplasm. acetate kinase (EC 2.7.2.1), encoded by HMPREF1391_RS05310 or WP_025449351.1.
- Acetyl-CoA + phosphate ⇌ Acetyl phosphate + CoA in the cytoplasm. phosphotransacetylase (EC 2.3.1.8), encoded by WP_025449352.1 or HMPREF1391_RS05315.
- Acyl coenzyme A + H2O ⇌ R total + CoA + 2 H+ in the cytoplasm. Acyl-CoA hydrolase, encoded by HMPREF1391_RS06865.
- (R)-Acetoin ⇌ (S)-Acetoin in the cytoplasm. (R)-Acetoin racemase, encoded by WP_025449449.1 or HMPREF1391_RS09925.
- NAD+ + (S)-2-Hydroxyglutarate ⇌ 2-Oxoglutarate + H+ + NADH in the cytoplasm. (S)-alpha-hydroxyglutarate dehydrogenase, encoded by WP_001918191.1.
- D-Glyceraldehyde + H+ + NADH ⇌ Glycerol + NAD+ in the cytoplasm. alcohol dehydrogenase (glycerol) (EC 1.1.1.1), encoded by WP_025449368.1 or WP_025449451.1 or HMPREF1391_RS06225 or HMPREF1391_RS09985.
- Acetyl-CoA + CO2 + Reduced ferredoxin ⇌ CoA + Oxidized ferredoxin + H+ + Pyruvate in the cytoplasm. Pyruvate-flavodoxin oxidoreductase (EC 1.2.7.-) (EC 1.2.7.1), encoded by HMPREF1391_RS06175 or HMPREF1391_RS06160 or HMPREF1391_RS06165 or HMPREF1391_RS06170.